One subsystem of 1736318.0 (lanl/friendlyNets), a genome-scale metabolic model of Pseudorhodoferax sp. Leaf274: 4 reactions and 11 genes.
The model file names no subsystems; reactions are grouped by the subsystem or pathway that their identifiers have in BiGG, VMH, KEGG or MetaCyc, so a group may be only a fragment of its pathway.

1. Acylamide aminohydrolase, EC 3.5.1.4
   Benzamide + H2O → Benzoate + NH3  (cytosol)
   Genes: WP_056900124.1

2. vanillin:NAD oxidoreductase, EC 1.2.1.67
   Vanillin + H2O + NAD ⇌ NADH + 2 H+ + Vanillate  (cytosol)
   Genes: WP_056897614.1

3. vanillate:oxygen oxidoreductase (demethylating), EC 1.14.13.82
   Vanillate + NADH + O2 + H+ → Formaldehyde + H2O + NAD + Protocatechuate  (cytosol)
   Genes: WP_056897243.1 or WP_056901631.1 or WP_056899532.1 or WP_056899242.1 or WP_082524834.1

4. 4-Nitrophenyl phosphate phosphohydrolase, EC 3.1.3.1, 3.1.3.2, 3.1.3.41
   4-Nitrophenyl phosphate + H2O → PNP + Phosphate  (cytosol)
   Genes: WP_056901664.1 or WP_156374534.1 or WP_056901301.1 or WP_056897965.1

Subsystem: Aminobenzoate degradation